One subsystem of ccme_p (ZOROLOLO/Chroococcidiopsis_GEM), a genome-scale metabolic model of an organism or community that the file does not name: 18 reactions and 4 genes.

reaction | equation | compartment | EC | gene rule | PMID
UTP:alpha-D-glucose-1-phosphate uridylyltransferase | UTP + Glucose-1-phosphate <-> PPi + UDP-glucose | cytosol | 2.7.7.64, 2.7.7.9 | NZ_CP083761_1_1298 or NZ_CP083761_1_2852 | -
UDPglucose:1,2-diacylglycerol 3-D-glucosyltransferase | UDP-glucose + 1,2-Diacyl-sn-glycerol <-> UDP + Glcbeta1->3acyl2Gro | cytosol | 2.4.1.336 | NZ_CP083761_1_364 | -
CTP:phosphatidate cytidyltransferase | CTP + 1,2-diacyl-sn-glycerol 3-phosphate <-> PPi + H+ + CDP-diacylglycerol | cytosol | 2.7.7.41 | NZ_CP083761_1_5170 | -
UTP:beta-L-arabinose-1-phosphate uridylyltransferase | UTP + beta-L-Arabinose 1-phosphate <-> PPi + UDP-L-arabinose | cytosol | 2.7.7.64, 2.7.7.9 | NZ_CP083761_1_1298 or NZ_CP083761_1_2852 | -
CDP-diacylglycerol synthetase (n-C12:0) | CTP + 1,2-didodecanoyl-sn-glycerol 3-phosphate -> PPi + H+ + CDP-1,2-didodecanoylglycerol | cytosol | 2.7.7.41 | NZ_CP083761_1_5170 | -
CDP-diacylglycerol synthetase (n-C14:0) | CTP + 1,2-ditetradecanoyl-sn-glycerol 3-phosphate -> PPi + H+ + CDP-1,2-ditetradecanoylglycerol | cytosol | 2.7.7.41 | NZ_CP083761_1_5170 | -
CDP-diacylglycerol synthetase (n-C14:1) | CTP + 1,2-ditetradec-7-enoyl-sn-glycerol 3-phosphate -> PPi + H+ + CDP-1,2-ditetradec-7-enoylglycerol | cytosol | 2.7.7.41 | NZ_CP083761_1_5170 | -
CDP-diacylglycerol synthetase (n-C16:0) | CTP + 1,2-dihexadecanoyl-sn-glycerol 3-phosphate -> PPi + H+ + CDP-1,2-dihexadecanoylglycerol | cytosol | 2.7.7.41 | NZ_CP083761_1_5170 | -
CDP-diacylglycerol synthetase (n-C16:1) | CTP + 1,2-dihexadec-9-enoyl-sn-glycerol 3-phosphate -> PPi + H+ + CDP-1,2-dihexadec-9-enoylglycerol | cytosol | 2.7.7.41 | NZ_CP083761_1_5170 | -
CDP-diacylglycerol synthetase (n-C18:0) | CTP + 1,2-dioctadecanoyl-sn-glycerol 3-phosphate -> PPi + H+ + CDP-1,2-dioctadecanoylglycerol | cytosol | 2.7.7.41 | NZ_CP083761_1_5170 | -
CDP-diacylglycerol synthetase (n-C18:1) | CTP + 1,2-dioctadec-11-enoyl-sn-glycerol 3-phosphate -> PPi + H+ + CDP-1,2-dioctadec-11-enoylglycerol | cytosol | 2.7.7.41 | NZ_CP083761_1_5170 | -
isoheptadecanoyl-phosphatidate cytidylyltransferase | CTP + 1,2-diisoheptadecanoyl-sn-glycerol 3-phosphate <-> PPi + H+ + CDP-1,2-diisoheptadecanoylglycerol | cytosol | 2.7.7.41 | NZ_CP083761_1_5170 | -
anteisoheptadecanoyl-phosphatidate cytidylyltransferase | CTP + 1,2-dianteisoheptadecanoyl-sn-glycerol 3-phosphate <-> PPi + H+ + CDP-1,2-dianteisoheptadecanoylglycerol | cytosol | 2.7.7.41 | NZ_CP083761_1_5170 | -
isotetradecanoyl-phosphatidate cytidylyltransferase | CTP + 1,2-diisotetradecanoyl-sn-glycerol 3-phosphate <-> PPi + H+ + CDP-1,2-diisotetradecanoylglycerol | cytosol | 2.7.7.41 | NZ_CP083761_1_5170 | -
isopentadecanoyl-phosphatidate cytidylyltransferase | CTP + 1,2-diisopentadecanoyl-sn-glycerol 3-phosphate <-> PPi + H+ + CDP-1,2-diisopentadecanoylglycerol | cytosol | 2.7.7.41 | NZ_CP083761_1_5170 | -
anteisopentadecanoyl-phosphatidate cytidylyltransferase | CTP + 1,2-dianteisopentadecanoyl-sn-glycerol 3-phosphate <-> PPi + H+ + CDP-1,2-dianteisopentadecanoylglycerol | cytosol | 2.7.7.41 | NZ_CP083761_1_5170 | -
isohexadecanoyl-phosphatidate cytidylyltransferase | CTP + 1,2-diisohexadecanoyl-sn-glycerol 3-phosphate <-> PPi + H+ + CDP-1,2-diisohexadecanoylglycerol | cytosol | 2.7.7.41 | NZ_CP083761_1_5170 | -
CDP-2-O-(3'-hydroxy)geranyl-3-O-geranyl-sn-glycerol synthase | CTP + 2-O-(3’-hydroxy)geranyl-3-O-geranyl-sn-glycerol -> PPi + CDP-2-O-(3’-hydroxy)geranyl-3-O-geranyl-sn-glycerol | cytosol | 2.7.7.41 | NZ_CP083761_1_5170 | -

Subsystem: type I lipoteichoic acid biosynthesis (S. aureus)